One subsystem of bsubtilis (hollowjellyfish0405/GEM-Analysis-gapseq-AlphaGEM-Zebrafish), a genome-scale metabolic model of an organism or community that the file does not name: 25 reactions and 6 genes.

1. 2-phospho-D-glycerate hydro-lyase (phosphoenolpyruvate-forming), EC 4.2.1.11
   2-Phospho-D-glycerate <-> H2O + Phosphoenolpyruvate  (cytosol)
   Genes: sp_P37869_P37869

2. ATP:pyruvate 2-O-phosphotransferase, EC 2.7.1.40
   H+ + ADP + Phosphoenolpyruvate -> Pyruvate + ATP  (cytosol)
   Genes: sp_P80885_P80885

3. GTP:pyruvate 2-O-phosphotransferase, EC 2.7.1.40
   H+ + Phosphoenolpyruvate + GDP -> Pyruvate + GTP  (cytosol)
   Genes: sp_P80885_P80885

4. CTP:pyruvate 2-O-phosphotransferase, EC 2.7.1.40
   H+ + Phosphoenolpyruvate + CDP -> Pyruvate + CTP  (cytosol)
   Genes: sp_P80885_P80885

5. UTP:pyruvate 2-O-phosphotransferase, EC 2.7.1.40
   H+ + UDP + Phosphoenolpyruvate -> Pyruvate + UTP  (cytosol)
   Genes: sp_P80885_P80885

6. ITP:pyruvate 2-O-phosphotransferase, EC 2.7.1.40
   H+ + Phosphoenolpyruvate + IDP -> Pyruvate + ITP  (cytosol)
   Genes: sp_P80885_P80885

7. dATP:pyruvate 2-O-phosphotransferase, EC 2.7.1.40
   H+ + Phosphoenolpyruvate + dADP -> Pyruvate + dATP  (cytosol)
   Genes: sp_P80885_P80885

8. dGTP:pyruvate 2-O-phosphotransferase, EC 2.7.1.40
   H+ + Phosphoenolpyruvate + dGDP -> Pyruvate + dGTP  (cytosol)
   Genes: sp_P80885_P80885

9. NTP:pyruvate O2-phosphotransferase, EC 2.7.1.40
   H+ + Phosphoenolpyruvate + NDP -> Pyruvate + NTP  (cytosol)
   Genes: sp_P80885_P80885

10. 2-Phospho-D-glycerate 2,3-phosphomutase, EC 5.4.2.12
   2-Phospho-D-glycerate <-> 3-Phosphoglycerate  (cytosol)
   Genes: sp_P39773_P39773

11. 3-Phospho-D-erythronate hydro-lyase, EC 4.2.1.11
   3-Phospho-D-erythronate <-> H2O + Phosphoenol-4-deoxy-3-tetrulosonate  (cytosol)
   Genes: sp_P37869_P37869

12. Ribulose Phosphate 3 Epimerase, EC 5.1.3.1
   L-ribulose-5-phosphate <-> L-Xylulose 5-phosphate  (cytosol)
   Genes: sp_O34557_O34557

13. D-ribose-5-phosphate aldose-ketose-isomerase, EC 5.3.1.6
   ribose-5-phosphate <-> D-Ribulose5-phosphate  (cytosol)

14. D-Ribulose-5-phosphate 3-epimerase, EC 5.1.3.1
   D-Ribulose5-phosphate <-> D-Xylulose5-phosphate  (cytosol)
   Genes: sp_O34557_O34557

15. D-Fructose 6-phosphate:D-glyceraldehyde-3-phosphate glycolaldehyde transferase, EC 2.2.1.1
   D-fructose-6-phosphate + Glyceraldehyde3-phosphate <-> D-Xylulose5-phosphate + D-Erythrose4-phosphate  (cytosol)
   Genes: sp_P45694_P45694

16. Sedoheptulose-7-phosphate:D-glyceraldehyde-3-phosphate glycolaldehyde transferase, EC 2.2.1.1
   Glyceraldehyde3-phosphate + Sedoheptulose7-phosphate <-> ribose-5-phosphate + D-Xylulose5-phosphate  (cytosol)
   Genes: sp_P45694_P45694

17. sedoheptulose-7-phosphate:D-glyceraldehyde-3-phosphate glycolaldehydetransferase, EC 2.2.1.1
   ribose-5-phosphate + Aminofructose 6-phosphate <-> Sedoheptulose7-phosphate + Iminoerythrose 4-phosphate  (cytosol)
   Genes: sp_P45694_P45694

18. sedoheptulose-7-phosphate:D-glyceraldehyde-3-phosphate glyceronetransferase, EC 2.2.1.2
   Glyceraldehyde3-phosphate + Sedoheptulose7-phosphate <-> D-fructose-6-phosphate + D-Erythrose4-phosphate  (cytosol)
   Genes: sp_P19669_P19669

19. beta-D-Fructose 6-phosphate:D-glyceraldehyde-3-phosphate glycolaldehyde transferase, EC 2.2.1.1
   Glyceraldehyde3-phosphate + 6-O-phosphonato-beta-D-fructofuranose <-> D-Xylulose5-phosphate + D-Erythrose4-phosphate  (cytosol)
   Genes: sp_P45694_P45694

20. D-xylulose-5-phosphate:thiamin diphosphate glycolaldehydetransferase, EC 2.2.1.1
   TPP + D-Xylulose5-phosphate <-> Glyceraldehyde3-phosphate + 2-(1,2-Dihydroxyethyl)-TPP  (cytosol)
   Genes: sp_P45694_P45694

21. Sedoheptulose-7-phosphate:D-glyceraldehyde-3-phosphate glycolaldehyde transferase, EC 2.2.1.1
   Glyceraldehyde3-phosphate + Sedoheptulose7-phosphate <-> D-Xylulose5-phosphate + alpha-D-Ribose 5-phosphate  (cytosol)
   Genes: sp_P45694_P45694

22. D-ribose-5-phosphate aldose-ketose-isomerase, EC 5.3.1.6
   alpha-D-Ribose 5-phosphate <-> D-Ribulose5-phosphate  (cytosol)

23. sedoheptulose-7-phosphate:D-glyceraldehyde-3-phosphate glycolaldehydetransferase, EC 2.2.1.1
   Aminofructose 6-phosphate + alpha-D-Ribose 5-phosphate <-> Sedoheptulose7-phosphate + Iminoerythrose 4-phosphate  (cytosol)
   Genes: sp_P45694_P45694

24. D-Sedoheptulose-7-phosphate:thiamin diphosphate glycolaldehydetransferase, EC 2.2.1.1
   TPP + Sedoheptulose7-phosphate <-> ribose-5-phosphate + 2-(1,2-Dihydroxyethyl)-TPP  (cytosol)
   Genes: sp_P45694_P45694

25. D-Sedoheptulose-7-phosphate:thiamin diphosphate glycolaldehydetransferase, EC 2.2.1.1
   TPP + Sedoheptulose7-phosphate <-> 2-(1,2-Dihydroxyethyl)-TPP + alpha-D-Ribose 5-phosphate  (cytosol)
   Genes: sp_P45694_P45694

Subsystem: Rubisco shunt